A KEGG organism pathway
Organism: Geobacillus sp. Y412MC61 (Prokaryotes > Bacteria > Bacilli > Geobacillus)
The steps and any description are KEGG's general ones. This genome's genes are matched to them by orthology.

## Reaction sequence 1
1) Acetyl-CoA <=> Acetyl phosphate. Acetyl-CoA + Orthophosphate <=> CoA + Acetyl phosphate (R00230, EC 2.3.1.8). Catalysed by phosphate acetyltransferase: GYMC61_3472; putative phosphotransacetylase: GYMC61_1751.
2) Acetyl phosphate <=> Acetate. ATP + Acetate <=> ADP + Acetyl phosphate (R00315, EC 2.7.2.1). Catalysed by acetate kinase: GYMC61_0731.

## Further reactions
  L-Glutamate => 2-Oxoglutarate. L-Glutamate + NAD+ + H2O <=> 2-Oxoglutarate + Ammonia + NADH + H+ (R00243, EC 1.4.1.2). Catalysed by glutamate dehydrogenase: GYMC61_0445, GYMC61_1045.
  Taurine => 5-L-Glutamyl-taurine. (5-L-Glutamyl)-peptide + Taurine <=> Peptide + 5-L-Glutamyl-taurine (R01687, EC 2.3.2.2). Catalysed by gamma-glutamyltranspeptidase / glutathione hydrolase: GYMC61_3397.
  Taurine + Pyruvate <=> Sulfoacetaldehyde + L-Alanine (R05652, EC 2.6.1.77). Catalysed by taurine-pyruvate aminotransferase: GYMC61_2218.
  L-Alanine <=> Pyruvate. L-Alanine + NAD+ + H2O <=> Pyruvate + Ammonia + NADH + H+ (R00396, EC 1.4.1.1). Catalysed by alanine dehydrogenase: GYMC61_0765, GYMC61_3512.

This pathway is Taurine and hypotaurine metabolism - Geobacillus sp. Y412MC61.
KEGG pathway gyc00430
Class: Metabolism > Metabolism of other amino acids

## Modules complete in this genome
  Phosphate acetyltransferase-acetate kinase pathway, acetyl-CoA => acetate (M00579)
